Aminoacyl-tRNA biosynthesis - Arthrobacter sp. 'calajunan' LS16
KEGG pathway arl00970
Organism: Arthrobacter sp. 'calajunan' LS16 (Prokaryotes > Bacteria > Actinomycetota > Arthrobacter)
Projected from a reference pathway through KEGG orthologs, so not all of it need apply to this organism.
Only part of this genome's gene assignments is listed here.
Class: Genetic Information Processing > Translation

Reactions
  L-Tyrosine => L-Tyrosyl-tRNA(Tyr). ATP + L-Tyrosine + tRNA(Tyr) <=> AMP + Diphosphate + L-Tyrosyl-tRNA(Tyr) (R02918, EC 6.1.1.1). Catalysed by tyrosyl-tRNA synthetase: AFL94_05450.
  L-Alanine => L-Alanyl-tRNA. ATP + L-Alanine + tRNA(Ala) <=> AMP + Diphosphate + L-Alanyl-tRNA (R03038, EC 6.1.1.7). Catalysed by alanyl-tRNA synthetase: AFL94_08690.
  L-Arginine => L-Arginyl-tRNA(Arg). ATP + L-Arginine + tRNA(Arg) <=> AMP + Diphosphate + L-Arginyl-tRNA(Arg) (R03646, EC 6.1.1.19). Catalysed by arginyl-tRNA synthetase: AFL94_05925.
  L-Asparaginyl-tRNA(Asn) => L-Aspartyl-tRNA(Asn). L-Asparaginyl-tRNA(Asn) + L-Glutamate + Orthophosphate + ADP <=> L-Aspartyl-tRNA(Asn) + L-Glutamine + ATP + H2O (R04212, EC 6.3.5.6). Catalysed by aspartyl-tRNA(Asn)/glutamyl-tRNA(Gln) amidotransferase subunit A: AFL94_04080; aspartyl-tRNA(Asn)/glutamyl-tRNA(Gln) amidotransferase subunit B: AFL94_04085; aspartyl-tRNA(Asn)/glutamyl-tRNA(Gln) amidotransferase subunit C: AFL94_04075.
  L-Cysteine => L-Cysteinyl-tRNA(Cys). ATP + L-Cysteine + tRNA(Cys) <=> AMP + Diphosphate + L-Cysteinyl-tRNA(Cys) (R03650, EC 6.1.1.16). Catalysed by cysteinyl-tRNA synthetase: AFL94_02455.
  Glutaminyl-tRNA => L-Glutamyl-tRNA(Gln). Glutaminyl-tRNA + L-Glutamate + Orthophosphate + ADP <=> L-Glutamyl-tRNA(Gln) + L-Glutamine + ATP + H2O (R03905, EC 6.3.5.7). Catalysed by aspartyl-tRNA(Asn)/glutamyl-tRNA(Gln) amidotransferase subunit A: AFL94_04080; aspartyl-tRNA(Asn)/glutamyl-tRNA(Gln) amidotransferase subunit B: AFL94_04085; aspartyl-tRNA(Asn)/glutamyl-tRNA(Gln) amidotransferase subunit C: AFL94_04075.
  Glycine => Glycyl-tRNA(Gly). ATP + Glycine + tRNA(Gly) <=> AMP + Diphosphate + Glycyl-tRNA(Gly) (R03654, EC 6.1.1.14). Catalysed by glycyl-tRNA synthetase: AFL94_04325.
  L-Histidine => L-Histidyl-tRNA(His). ATP + L-Histidine + tRNA(His) <=> AMP + Diphosphate + L-Histidyl-tRNA(His) (R03655, EC 6.1.1.21). Catalysed by histidyl-tRNA synthetase: AFL94_09020.
  L-Isoleucine => L-Isoleucyl-tRNA(Ile). ATP + L-Isoleucine + tRNA(Ile) <=> AMP + Diphosphate + L-Isoleucyl-tRNA(Ile) (R03656, EC 6.1.1.5). Catalysed by isoleucyl-tRNA synthetase: ileS (AFL94_09615).
  L-Leucine => L-Leucyl-tRNA. ATP + L-Leucine + tRNA(Leu) <=> AMP + Diphosphate + L-Leucyl-tRNA (R03657, EC 6.1.1.4). Catalysed by leucyl-tRNA synthetase: AFL94_08535.
  L-Lysine => L-Lysyl-tRNA. ATP + L-Lysine + tRNA(Lys) <=> AMP + Diphosphate + L-Lysyl-tRNA (R03658, EC 6.1.1.6). Catalysed by lysyl-tRNA synthetase, class II: AFL94_00490, AFL94_06080, AFL94_06275.
  L-Methionine => L-Methionyl-tRNA. ATP + L-Methionine + tRNA(Met) <=> AMP + Diphosphate + L-Methionyl-tRNA (R03659, EC 6.1.1.10). Catalysed by methionyl-tRNA synthetase: AFL94_07195.
  L-Methionyl-tRNA + 10-Formyltetrahydrofolate <=> Tetrahydrofolate + N-Formylmethionyl-tRNA (R03940, EC 2.1.2.9). Catalysed by methionyl-tRNA formyltransferase: AFL94_10380.
  L-Phenylalanine => L-Phenylalanyl-tRNA(Phe). ATP + L-Phenylalanine + tRNA(Phe) <=> AMP + Diphosphate + L-Phenylalanyl-tRNA(Phe) (R03660, EC 6.1.1.20). Catalysed by phenylalanyl-tRNA synthetase alpha chain: AFL94_05335; phenylalanyl-tRNA synthetase beta chain: AFL94_05340.
  L-Proline => L-Prolyl-tRNA(Pro). ATP + L-Proline + tRNA(Pro) <=> AMP + Diphosphate + L-Prolyl-tRNA(Pro) (R03661, EC 6.1.1.15). Catalysed by prolyl-tRNA synthetase: AFL94_04675.
  L-Serine => L-Seryl-tRNA(Ser). ATP + L-Serine + tRNA(Ser) <=> AMP + Diphosphate + L-Seryl-tRNA(Ser) (R03662, EC 6.1.1.11). Catalysed by seryl-tRNA synthetase: AFL94_00320.
  L-Threonine => L-Threonyl-tRNA(Thr). ATP + L-Threonine + tRNA(Thr) <=> AMP + Diphosphate + L-Threonyl-tRNA(Thr) (R03663, EC 6.1.1.3). Catalysed by threonyl-tRNA synthetase: thrS (AFL94_09190).
  L-Tryptophan => L-Tryptophanyl-tRNA(Trp). ATP + L-Tryptophan + tRNA(Trp) <=> AMP + Diphosphate + L-Tryptophanyl-tRNA(Trp) (R03664, EC 6.1.1.2). Catalysed by tryptophanyl-tRNA synthetase: AFL94_03350.
  L-Valine => L-Valyl-tRNA(Val). ATP + L-Valine + tRNA(Val) <=> AMP + Diphosphate + L-Valyl-tRNA(Val) (R03665, EC 6.1.1.9). Catalysed by valyl-tRNA synthetase: valS (AFL94_09740).
  L-Aspartate => L-Aspartyl-tRNA(Asp). tRNA(Asp) + L-Aspartate + ATP <=> L-Aspartyl-tRNA(Asp) + Diphosphate + AMP (R05577, EC 6.1.1.12). Catalysed by aspartyl-tRNA synthetase: AFL94_09015.
  L-Glutamate => L-Glutamyl-tRNA(Glu). tRNA(Glu) + L-Glutamate + ATP <=> L-Glutamyl-tRNA(Glu) + Diphosphate + AMP (R05578, EC 6.1.1.17). Catalysed by glutamyl-tRNA synthetase: AFL94_01585, AFL94_07230.
  L-Serine => L-Seryl-tRNA(Sec). ATP + L-Serine + tRNA(Sec) <=> AMP + Diphosphate + L-Seryl-tRNA(Sec) (R08218, EC 6.1.1.11). Catalysed by seryl-tRNA synthetase: AFL94_00320.

Other genes on the map
  AFL94_04375: tRNA-Asn [K14220]
  AFL94_04440: tRNA-Asn [K14220]
